Path2Models BMID000000142478: Taurine and hypotaurine metabolism
Organism: Hydrogenobaculum sp. HO
1 reaction and 3 genes.
The model assigns no subsystems; reactions are grouped by the KEGG pathway of their KEGG reaction, so a group may be only a fragment of its pathway. Arrows are two-way because the pipeline did not curate directions.

- H2O + NAD(+) + L-glutamate <=> H(+) + NADH(2-) + NH4(+) + 2-oxoglutarate in the intracellular. L-glutamate:NAD+ oxidoreductase (deaminating) (EC 1.4.1.2, 1.4.1.3, 1.4.1.4), encoded by HydHO_0419 or HydHO_1064 or HydHO_1206. KEGG R00243.

Genes: HydHO_0419, HydHO_1064, HydHO_1206